One subsystem of Lactobacillus fermentum strain S6 (Tjmoutinho/Lactobacillus), a genome-scale metabolic model of Limosilactobacillus fermentum: 3 reactions and 1 gene.
The model file names no subsystems; reactions are grouped by the subsystem or pathway that their identifiers have in BiGG, VMH, KEGG or MetaCyc, so a group may be only a fragment of its pathway.

1. rxn07680, EC 1.1.1.211, 1.1.1.35
   NAD + 3-Hydroxy-OPC8-CoA <=> NADH + H+ + 3-Oxo-OPC8-CoA  (cytosol)
   Genes: 1613_._134_._peg_._1373

2. rxn07688, EC 1.1.1.211, 1.1.1.35
   NAD + 3-Hydroxy-OPC4-CoA <=> NADH + H+ + 3-Oxo-OPC4-CoA  (cytosol)
   Genes: 1613_._134_._peg_._1373

3. rxn07684, EC 1.1.1.211, 1.1.1.35
   NAD + 3-Hydroxy-OPC6-CoA <=> NADH + H+ + 3-Oxo-OPC6-CoA  (cytosol)
   Genes: 1613_._134_._peg_._1373

Subsystem: alpha-Linolenic acid metabolism